A KEGG organism pathway
Organism: Rhodococcus sp. M8-33 (Prokaryotes > Bacteria > Actinomycetota > Rhodococcus)
Genes are placed on KEGG's reference pathway by orthology. The organism may not use every step.
Only part of this genome's gene assignments is listed here.

[Reactions]
* L-Methionine => S-Adenosyl-L-methionine. Orthophosphate + Diphosphate + S-Adenosyl-L-methionine <=> ATP + L-Methionine + H2O (R00177, EC 2.5.1.6). Catalysed by S-adenosylmethionine synthetase: metK (QWW98_02815).
* cis-beta-D-Glucosyl-2-hydroxycinnamate => cis-2-Hydroxycinnamate. cis-beta-D-Glucosyl-2-hydroxycinnamate + H2O <=> cis-2-Hydroxycinnamate + D-Glucose (R04998, EC 3.2.1.21). Catalysed by beta-glucosidase: QWW98_19175.

This pathway is Biosynthesis of various plant secondary metabolites - Rhodococcus sp. M8-33.
KEGG pathway rhoq00999
Class: Metabolism > Biosynthesis of other secondary metabolites
